iNovo (GLBRC/iNovo): Nicotinate and nicotinamide metabolism
Organism: an organism or community that the file does not name
11 reactions and 11 genes.
The model file names no subsystems; reactions are grouped by the subsystem or pathway that their identifiers have in BiGG, VMH, KEGG or MetaCyc, so a group may be only a fragment of its pathway.

1. NAD+ phosphohydrolase
   NAD+ + H2O -> H+ + Adenosine 5'-monophosphate + Nicotinamide D-ribonucleotide  (cytosol)
   Genes: Saro_0962

2. ATP:nicotinamide-nucleotide adenylyltransferase1
   H+ + ATP + Nicotinamide D-ribonucleotide <-> Diphosphate + NAD+  (cytosol)
   Genes: Saro_0059

3. nicotinamide-D-ribonucleotide amidohydrolase
   Nicotinamide D-ribonucleotide + H2O + H+ -> Nicotinate D-ribonucleotide + Ammonia  (cytosol)
   Genes: Saro_1923

4. ATP:nicotinamide-nucleotide adenylyltransferase2
   ATP + Nicotinate D-ribonucleotide <-> Diphosphate + Deamino-NAD+  (cytosol)
   Genes: Saro_0059

5. deamido-NAD+:ammonia ligase (AMP-forming)
   ATP + Deamino-NAD+ + Ammonia -> Adenosine 5'-monophosphate + Diphosphate + NAD+  (cytosol)
   Genes: Saro_0970

6. Deamino-NAD+ nucleotidohydrolase
   Deamino-NAD+ + H2O -> Adenosine 5'-monophosphate + Nicotinate D-ribonucleotide  (cytosol)
   Genes: Saro_0962

7. ATP:NAD+ 2'-phosphotransferase
   ATP + NAD+ -> ADP + NADP+  (cytosol)
   Genes: Saro_1984

8. NADPH:NAD+ oxidoreductase
   NADPH + NAD+ <-> NADP+ + NADH  (cytosol)
   Genes: Saro_1843 or Saro_1844 or Saro_1845

9. L-aspartate:oxygen oxidoreductase
   L-Aspartate + Oxygen -> Iminoaspartate + Hydrogen peroxide  (cytosol)
   Genes: Saro_0410

10. glycerone phosphate:iminosuccinate alkyltransferase (cyclizing)
   Iminoaspartate + Glycerone phosphate -> Quinolinate + 2 H2O + Orthophosphate  (cytosol)
   Genes: Saro_0089

11. Nicotinate-nucleotide:pyrophosphate phosphoribosyltransferase (carboxylating)
   Quinolinate + -Phospho-alpha-D-ribose 1-diphosphate + H+ -> Nicotinate D-ribonucleotide + Diphosphate + CO2  (cytosol)
   Genes: Saro_0226

Genes: Saro_0962, Saro_1984, Saro_1843, Saro_1844, Saro_1845, Saro_0059, Saro_0970, Saro_0410, Saro_1923, Saro_0226, Saro_0089